One subsystem of Path2Models BMID000000141341, a genome-scale metabolic model of Bordetella parapertussis (strain 12822 / ATCC BAA-587 / NCTC 13253): 28 reactions and 62 genes.
The model assigns no subsystems; reactions are grouped by the KEGG pathway of their KEGG reaction, so a group may be only a fragment of its pathway. Arrows are two-way because the pipeline did not curate directions.

- acetoacetate + succinyl-CoA(5-) <=> acetoacetyl-CoA(4-) + succinate(2-) in the intracellular. succinyl-CoA:acetoacetate CoA-transferase (EC 2.8.3.5), encoded by BPP0358 or BPP0359 or BPP3265 or BPP3266. KEGG R00410.
- CoA + acetoacetyl-CoA(4-) <=> 2 acetyl-CoA(4-) in the intracellular. Acetyl-CoA:acetyl-CoA C-acetyltransferase (EC 2.3.1.16, 2.3.1.9), encoded by BPP0541 or BPP0608 or BPP1744 or BPP2344 or BPP2819 or BPP3146 or BPP3805 or BPP4216 or BPP4361. KEGG R00238.
- acetoacetate + acetyl-CoA(4-) <=> (3S)-3-hydroxy-3-methylglutaryl-CoA(5-) in the intracellular. (S)-3-hydroxy-3-methylglutaryl-CoA acetoacetate-lyase (acetyl-CoA-forming) (EC 4.1.3.4), encoded by BPP0239 or BPP0508 or BPP2803 or MetaCyc_BPP0626_MONOMER or MetaCyc_BPP0239_MONOMER or MetaCyc_BPP0508_MONOMER or MetaCyc_BPP2803_MONOMER. KEGG R01360.
- H2O + 3-methylglutaconyl-CoA <=> (3S)-3-hydroxy-3-methylglutaryl-CoA(5-) in the intracellular. (S)-3-Hydroxy-3-methylglutaryl-CoA hydro-lyase (trans-3-methylglutaconyl-CoA-forming) (EC 4.2.1.18), encoded by BPP3072. KEGG R02085.
- CoA + 2-methylacetoacetyl-CoA(4-) <=> acetyl-CoA(4-) + propionyl-CoA(4-) in the intracellular. acetyl-CoA:propanoyl-CoA 2-C-acetyltransferase (EC 2.3.1.16, 2.3.1.9), encoded by BPP2340 or BPP2569. KEGG R00927.
- CoA + NAD(+) + (S)-methylmalonate semialdehyde <=> NADH(2-) + CO(2) + propionyl-CoA(4-) in the intracellular. (S)-Methylmalonate semialdehyde:NAD+ oxidoreductase (CoA-propanoylating) (EC 1.2.1.27), encoded by BPP0783 or BPP2970 or BPP3281. KEGG R00935.
- 2 H(+) + (S)-3-methyl-2-oxovalerate + Thiamine diphosphate <=> CO(2) + 2-Methyl-1-hydroxybutyl-TPP in the intracellular. R07603 (EC 1.2.4.4), encoded by BPP1464 or BPP3047 or BPP3215. KEGG R07603.
- H(+) + [Dihydrolipoyllysine-residue (2-methylpropanoyl)transferase] S-(2-methylbutanoyl)dihydrolipoyllysine + Thiamine diphosphate <=> 2-Methyl-1-hydroxybutyl-TPP + Enzyme N6-(lipoyl)lysine in the intracellular. R07604 (EC 1.2.4.4), encoded by BPP1464 or BPP3047 or BPP3215. KEGG R07604.
- H(+) + NADH(2-) + Enzyme N6-(lipoyl)lysine <=> dihydrolipoylprotein + NAD(+) in the intracellular. enzyme N6-(dihydrolipoyl)lysine:NAD+ oxidoreductase (EC 1.8.1.4), encoded by BPP1464 or BPP3047 or BPP3215 or BPP3216 or BPP3217 or BPP1462 or BPP1463 or BPP3220. KEGG R07618.
- dihydrolipoylprotein + 2-methylbutanoyl-CoA <=> CoA + [Dihydrolipoyllysine-residue (2-methylpropanoyl)transferase] S-(2-methylbutanoyl)dihydrolipoyllysine in the intracellular. (S)-2-methylbutanoyl-CoA:enzyme N6-(dihydrolipoyl)lysine S-(2-methylbutanoyl)transferase (EC 2.3.1.168), encoded by BPP1464 or BPP3047 or BPP3215. KEGG R03174.
- 3-hydroxy-2-isobutyrate + NAD(+) <=> H(+) + NADH(2-) + (S)-methylmalonate semialdehyde in the intracellular. 3-Hydroxy-2-methylpropanoate:NAD+ oxidoreductase (EC 1.1.1.31, 1.1.1.35), encoded by BPP2343 or BPP1554 or BPP1597 or BPP3779 or MetaCyc_BPP1554_MONOMER. KEGG R05066.
- H2O + NAD(+) + (S)-methylmalonate semialdehyde <=> 2 H(+) + NADH(2-) + methylmalonate(2-) in the intracellular. (S)-Methylmalonate semialdehyde:NAD+ oxidoreductase (EC 1.2.1.3), encoded by BPP0670 or BPP1323 or BPP2166 or BPP4173 or BPP4379. KEGG R03869.
- H(+) + NADH(2-) + 2-methylacetoacetyl-CoA(4-) <=> (2S,3S)-3-hydroxy-2-methylbutanoyl-CoA(4-) + NAD(+) in the intracellular. (2S,3S)-3-hydroxy-2-methylbutanoyl-CoA:NAD+ oxidoreductase (EC 1.1.1.178, 1.1.1.35), encoded by BPP2343. KEGG R04203.
- H2O + 2-methylbut-2-enoyl-CoA <=> (2S,3S)-3-hydroxy-2-methylbutanoyl-CoA(4-) in the intracellular. (2S,3S)-3-Hydroxy-2-methylbutanoyl-CoA hydro-liase (EC 4.2.1.17), encoded by BPP0914 or BPP2343 or BPP3647 or BPP4119 or BPP4144. KEGG R04204.
- H(+) + NADH(2-) + NH4(+) + 4-methyl-2-oxopentanoate <=> L-leucine zwitterion + H2O + NAD(+) in the intracellular. L-leucine:NAD+ oxidoreductase (deaminating) (EC 1.4.1.9), encoded by BPP3341 or BPP3551. KEGG R01088.
- 4-methyl-2-oxopentanoate + L-glutamate <=> L-leucine zwitterion + 2-oxoglutarate in the intracellular. L-Leucine:2-oxoglutarate aminotransferase (EC 2.6.1.42, 2.6.1.6, 2.6.1.67), encoded by BPP3341 or BPP3551 or MetaCyc_BPP3341_MONOMER or MetaCyc_BPP3551_MONOMER. KEGG R01090.
- 3-methyl-2-oxobutanoate + L-glutamate <=> L-valine zwitterion + 2-oxoglutarate in the intracellular. L-Valine:2-oxoglutarate aminotransferase (EC 2.6.1.42, 2.6.1.6), encoded by BPP3341 or BPP3551 or MetaCyc_BPP3341_MONOMER or MetaCyc_BPP3551_MONOMER. KEGG R01214.
- 2-oxoglutarate + L-isoleucine zwitterion <=> (S)-3-methyl-2-oxovalerate + L-glutamate in the intracellular. L-Isoleucine:2-oxoglutarate aminotransferase (EC 2.6.1.42, 2.6.1.67), encoded by BPP3341 or BPP3551 or MetaCyc_BPP3341_MONOMER or MetaCyc_BPP3551_MONOMER. KEGG R02199.
- H2O + L-isoleucine zwitterion + dioxygen <=> NH4(+) + hydrogen peroxide + (S)-3-methyl-2-oxovalerate in the intracellular. L-Isoleucine:oxygen oxidoreductase (deaminating) (EC 1.4.3.2), encoded by BPP3341 or BPP3551. KEGG R02197.
- H(+) + NADH(2-) + NH4(+) + 3-methyl-2-oxobutanoate <=> L-valine zwitterion + H2O + NAD(+) in the intracellular. L-Valine:NAD+ oxidoreductase(deaminating) (EC 1.4.1.23, 1.4.1.9), encoded by BPP3341 or BPP3551. KEGG R01434.
- 2-oxoglutarate + (S)-3-aminoisobutyric acid zwitterion <=> L-glutamate + (S)-methylmalonate semialdehyde in the intracellular. L-3-amino-isobutanoate:2-oxoglutarate aminotransferase (EC 2.6.1.22), encoded by BPP2431. KEGG R04188.
- L-alanine zwitterion + (S)-methylmalonate semialdehyde <=> (S)-3-aminoisobutyric acid zwitterion + pyruvate in the intracellular. L-Alanine:3-oxopropanoate aminotransferase (EC 2.6.1.18), encoded by BPP0784. KEGG R04187.
- H(+) + ADP + phosphate + 3-methylglutaconyl-CoA <=> ATP + 3-methylbut-2-enoyl-CoA + bicarbonate in the intracellular. 3-Methylcrotonoyl-CoA:carbon-dioxide ligase (ADP-forming) (EC 6.4.1.4), encoded by BPP4362 or BPP4363. KEGG R04138.
- H2O + 3-methylbut-2-enoyl-CoA <=> 3-hydroxyisovaleryl-CoA in the intracellular. 3-Hydroxyisopentyl-CoA hydro-lyase (EC 4.2.1.17), encoded by BPP0914 or BPP2343 or BPP3647 or BPP4119 or BPP4144. KEGG R04137.
- H(+) + isovaleryl-CoA + FAD <=> H(+) + FADH2 + 3-methylbut-2-enoyl-CoA in the intracellular. 3-methylbutanoyl-CoA:(acceptor) 2,3-oxidoreductase (EC 1.3.8.4, 1.3.8.7, 1.3.99.10, 1.3.99.3), encoded by BPP4359 or BPP0575 or BPP0585 or BPP0613 or BPP2810 or BPP3941. KEGG R04095.
- H2O + methacrylyl-CoA <=> (S)-3-hydroxyisobutyryl-CoA in the intracellular. (S)-3-Hydroxyisobutyryl-CoA hydro-lyase (EC 4.2.1.17), encoded by BPP0914 or BPP2343 or BPP3647 or BPP4119 or BPP4144. KEGG R04224.
- AH2 + methacrylyl-CoA <=> isobutyryl-CoA + an oxidized electron acceptor in the intracellular. 2-methylpropanoyl-CoA:(acceptor) 2,3-oxidoreductase (EC 1.3.8.1, 1.3.8.7, 1.3.99.-, 1.3.99.12), encoded by BPP0575 or BPP0585 or BPP0613 or BPP2810 or BPP3941. KEGG R02661.
- AH2 + 2-methylbut-2-enoyl-CoA <=> 2-methylbutanoyl-CoA + an oxidized electron acceptor in the intracellular. (S)-2-methylbutanoyl-CoA:acceptor 2,3-oxidoreductase (EC 1.3.8.1, 1.3.8.7, 1.3.99.12, 1.3.99.2, 1.3.99.3), encoded by BPP0575 or BPP0585 or BPP0613 or BPP2810 or BPP3941. KEGG R03172.

Subsystem: Valine, leucine and isoleucine degradation